SRR9274648.asm1 (Gibbons-Lab/2021_microbiome_course_data): Glutamate metabolism
Organism: an organism or community that the file does not name
8 reactions and 15 genes.
The model file names no subsystems; reactions are grouped by the subsystem or pathway that their identifiers have in BiGG, VMH, KEGG or MetaCyc, so a group may be only a fragment of its pathway.

1. UDP N acetylglucosamine diphosphorylase (UDPACGLP), EC 2.7.7.23
   N-Acetyl-D-glucosamine 1-phosphate + H+ + UTP <-> Diphosphate + UDP-N-acetyl-D-galactosamine  (cytosol)
   Genes: k141_30_3

2. Glutamine synthetase (GLNS), EC 6.3.1.2
   ATP + L-Glutamate + Ammonium -> ADP + L-Glutamine + H+ + Phosphate  (cytosol)
   Genes: k141_25_165 or k141_31_58

3. Glutaminase (GLUN), EC 1.4.1.13, 1.4.7.1, 3.5.1.2, 3.5.1.38, 4.3.3.6, 6.3.4.2, 6.3.5.2, 6.3.5.4, 6.3.5.5
   L-Glutamine + H2O -> L-Glutamate + Ammonium  (cytosol)
   Genes: k141_14_19 or k141_14_20 or k141_25_112 or k141_9_131 or k141_9_64 or (k141_32_26 and k141_32_27)

4. Glutamate Decarboxylase (GLUDC), EC 4.1.1.15
   L-Glutamate + H+ -> 4-Aminobutanoate + CO2  (cytosol)
   Genes: k141_1_2

5. Glutamate dehydrogenase  NAD (GLUDxi), EC 1.4.1.2, 1.4.1.3, 1.4.1.4
   L-Glutamate + H2O + NAD+ <-> 2-Oxoglutarate + H+ + NADH + Ammonium  (cytosol)
   Genes: k141_19_28

6. Glutamate dehydrogenase (NADP) (GLUDy), EC 1.4.1.13, 1.4.1.3, 1.4.1.4
   L-Glutamate + H2O + NADP+ <-> 2-Oxoglutarate + H+ + NADPH + Ammonium  (cytosol)
   Genes: k141_19_28 or (k141_19_66 and k141_9_65)

7. Glutamate synthase  NADH2 (GLUSx), EC 1.4.1.14
   2-Oxoglutarate + L-Glutamine + H+ + NADH -> 2 L-Glutamate + NAD+  (cytosol)
   Genes: k141_30_45 or k141_9_64 or k141_9_65 or (k141_9_64 and k141_9_65)

8. Glutamate synthase (NADPH) (GLUSy), EC 1.4.1.13
   2-Oxoglutarate + L-Glutamine + H+ + NADPH -> 2 L-Glutamate + NADP+  (cytosol)
   Genes: k141_30_45 or k141_9_64 or k141_9_65 or (k141_19_66 and k141_9_65) or (k141_9_64 and k141_9_65)